One subsystem of blankName (saracardoso/Metabolic_Models), a genome-scale metabolic model of Homo sapiens: 4034 reactions and 586 genes (part 7 of 23).

913. MAR05499
   glutamine [cytosol] + isoleucine [extracellular] <=> glutamine [extracellular] + isoleucine [cytosol]
   Genes: SLC7A5
   Evidence: PMID 14770309, 14770310
   MetaNetX MNXR105538

914. MAR05617
   glutamine [extracellular] + glycine [cytosol] + Na+ [extracellular] => glutamine [cytosol] + glycine [extracellular] + Na+ [cytosol]
   Genes: SLC7A6 or SLC7A5
   Evidence: PMID 14770309, 14770310
   MetaNetX MNXR105639 Closed in the default model.

915. MAR05588
   glutamine [cytosol] + glycine [extracellular] + Na+ [extracellular] => glutamine [extracellular] + glycine [cytosol] + Na+ [cytosol]
   Genes: SLC7A6 or SLC7A5
   Evidence: PMID 14770309, 14770310
   MetaNetX MNXR105615 Closed in the default model.

916. MAR05619
   glutamine [extracellular] + Na+ [extracellular] + serine [cytosol] => glutamine [cytosol] + Na+ [cytosol] + serine [extracellular]
   Genes: SLC7A6 or SLC1A5
   Evidence: PMID 14770309, 14770310
   MetaNetX MNXR100251 Closed in the default model.

917. MAR05634
   glutamine [cytosol] + Na+ [extracellular] + serine [extracellular] => glutamine [extracellular] + Na+ [cytosol] + serine [cytosol]
   Genes: SLC7A6 or SLC1A5
   Evidence: PMID 14770309, 14770310
   MetaNetX MNXR104340 Closed in the default model.

918. MAR05620
   glutamine [extracellular] + methionine [cytosol] + Na+ [extracellular] => glutamine [cytosol] + methionine [extracellular] + Na+ [cytosol]
   Genes: SLC7A6 or SLC7A5
   Evidence: PMID 14770309, 14770310
   MetaNetX MNXR105640 Closed in the default model.

919. MAR05649
   glutamine [cytosol] + methionine [extracellular] + Na+ [extracellular] => glutamine [extracellular] + methionine [cytosol] + Na+ [cytosol]
   Genes: SLC7A6 or SLC7A5
   Evidence: PMID 14770309, 14770310
   MetaNetX MNXR105661 Closed in the default model.

920. MAR05621
   glutamine [extracellular] + Na+ [extracellular] + tryptophan [cytosol] => glutamine [cytosol] + Na+ [cytosol] + tryptophan [extracellular]
   Genes: SLC7A6 or SLC7A5
   Evidence: PMID 14770309, 14770310
   MetaNetX MNXR105641 Closed in the default model.

921. MAR05664
   glutamine [cytosol] + Na+ [extracellular] + tryptophan [extracellular] => glutamine [extracellular] + Na+ [cytosol] + tryptophan [cytosol]
   Genes: SLC7A6 or SLC7A5
   Evidence: PMID 14770309, 14770310
   MetaNetX MNXR105676 Closed in the default model.

922. MAR05622
   glutamine [extracellular] + Na+ [extracellular] + phenylalanine [cytosol] => glutamine [cytosol] + Na+ [cytosol] + phenylalanine [extracellular]
   Genes: SLC7A6 or SLC7A5
   Evidence: PMID 14770309, 14770310
   MetaNetX MNXR105642 Closed in the default model.

923. MAR05679
   glutamine [cytosol] + Na+ [extracellular] + phenylalanine [extracellular] => glutamine [extracellular] + Na+ [cytosol] + phenylalanine [cytosol]
   Genes: SLC7A6
   Evidence: PMID 14770309, 14770310
   MetaNetX MNXR105691 Closed in the default model.

924. MAR05623
   glutamine [extracellular] + Na+ [extracellular] + tyrosine [cytosol] => glutamine [cytosol] + Na+ [cytosol] + tyrosine [extracellular]
   Genes: SLC7A6 or SLC7A5
   Evidence: PMID 14770309, 14770310
   MetaNetX MNXR105643 Closed in the default model.

925. MAR05694
   glutamine [cytosol] + Na+ [extracellular] + tyrosine [extracellular] => glutamine [extracellular] + Na+ [cytosol] + tyrosine [cytosol]
   Genes: SLC7A6
   Evidence: PMID 14770309, 14770310
   MetaNetX MNXR105706 Closed in the default model.

926. MAR05625
   glutamine [extracellular] + leucine [cytosol] + Na+ [extracellular] => glutamine [cytosol] + leucine [extracellular] + Na+ [cytosol]
   Genes: SLC7A6 or SLC7A5
   Evidence: PMID 14770309, 14770310
   MetaNetX MNXR105644 Closed in the default model.

927. MAR05724
   glutamine [cytosol] + leucine [extracellular] + Na+ [extracellular] => glutamine [extracellular] + leucine [cytosol] + Na+ [cytosol]
   Genes: SLC7A6
   Evidence: PMID 14770309, 14770310
   MetaNetX MNXR105731 Closed in the default model.

928. MAR05626
   glutamine [extracellular] + Na+ [extracellular] + proline [cytosol] => glutamine [cytosol] + Na+ [cytosol] + proline [extracellular]
   Genes: SLC7A6 or SLC7A5
   Evidence: PMID 14770309, 14770310
   MetaNetX MNXR105645 Closed in the default model.

929. MAR05739
   glutamine [cytosol] + Na+ [extracellular] + proline [extracellular] => glutamine [extracellular] + Na+ [cytosol] + proline [cytosol]
   Genes: SLC7A6
   Evidence: PMID 14770309, 14770310
   MetaNetX MNXR105746 Closed in the default model.

930. MAR05628
   glutamine [extracellular] + Na+ [extracellular] + valine [cytosol] => glutamine [cytosol] + Na+ [cytosol] + valine [extracellular]
   Genes: SLC7A6 or SLC7A5
   Evidence: PMID 14770309, 14770310
   MetaNetX MNXR105646 Closed in the default model.

931. MAR05769
   glutamine [cytosol] + Na+ [extracellular] + valine [extracellular] => glutamine [extracellular] + Na+ [cytosol] + valine [cytosol]
   Genes: SLC7A6
   Evidence: PMID 14770309, 14770310
   MetaNetX MNXR105771 Closed in the default model.

932. MAR05629
   glutamine [extracellular] + Na+ [extracellular] + threonine [cytosol] => glutamine [cytosol] + Na+ [cytosol] + threonine [extracellular]
   Genes: SLC7A6 or SLC1A5
   Evidence: PMID 14770309, 14770310
   MetaNetX MNXR100255 Closed in the default model.

933. MAR05784
   glutamine [cytosol] + Na+ [extracellular] + threonine [extracellular] => glutamine [extracellular] + Na+ [cytosol] + threonine [cytosol]
   Genes: SLC7A6 or SLC1A5
   Evidence: PMID 14770309, 14770310
   MetaNetX MNXR104839 Closed in the default model.

934. MAR05630
   glutamine [extracellular] + homoserine [cytosol] + Na+ [extracellular] => glutamine [cytosol] + homoserine [extracellular] + Na+ [cytosol]
   Genes: SLC7A6 or SLC7A5
   Evidence: PMID 14770309, 14770310
   MetaNetX MNXR105647 Closed in the default model.

935. MAR05799
   glutamine [cytosol] + homoserine [extracellular] + Na+ [extracellular] => glutamine [extracellular] + homoserine [cytosol] + Na+ [cytosol]
   Genes: SLC7A6
   Evidence: PMID 14770309, 14770310
   MetaNetX MNXR105796 Closed in the default model.

936. MAR05631
   glutamine [extracellular] + isoleucine [cytosol] + Na+ [extracellular] => glutamine [cytosol] + isoleucine [extracellular] + Na+ [cytosol]
   Genes: SLC7A6 or SLC7A5
   Evidence: PMID 14770309, 14770310
   MetaNetX MNXR105648 Closed in the default model.

937. MAR05814
   glutamine [cytosol] + isoleucine [extracellular] + Na+ [extracellular] => glutamine [extracellular] + isoleucine [cytosol] + Na+ [cytosol]
   Genes: SLC7A6
   Evidence: PMID 14770309, 14770310
   MetaNetX MNXR105811 Closed in the default model.

938. MAR05837
   glutamine [extracellular] + lysine [cytosol] + Na+ [extracellular] => glutamine [cytosol] + lysine [extracellular] + Na+ [cytosol]
   Genes: SLC7A6
   Evidence: PMID 14770309, 14770310
   MetaNetX MNXR105834 Closed in the default model.

939. MAR05909
   glutamine [cytosol] + lysine [extracellular] => glutamine [extracellular] + lysine [cytosol]
   Genes: SLC7A9 and SLC7A6 and SLC3A1
   Evidence: PMID 14770309, 14770310
   MetaNetX MNXR105905 Closed in the default model.

940. MAR05839
   glutamine [extracellular] + Na+ [extracellular] + ornithine [cytosol] => glutamine [cytosol] + Na+ [cytosol] + ornithine [extracellular]
   Genes: SLC7A6
   Evidence: PMID 14770309, 14770310
   MetaNetX MNXR105836 Closed in the default model.

941. MAR05941
   glutamine [cytosol] + ornithine [extracellular] => glutamine [extracellular] + ornithine [cytosol]
   Genes: SLC7A9 and SLC7A6 and SLC3A1
   Evidence: PMID 14770309, 14770310
   MetaNetX MNXR105936 Closed in the default model.

942. MAR06380
   glutamine [extracellular] + H+ [cytosol] + Na+ [extracellular] => glutamine [cytosol] + H+ [extracellular] + Na+ [cytosol]
   Genes: SLC38A5 or SLC38A1 or SLC38A2 or SLC38A4 or SLC6A14
   Evidence: PMID 12845534
   MetaNetX MNXR100261 Closed in the default model.

943. MAR05957
   glutamine [cytosol] + histidine [extracellular] => glutamine [extracellular] + histidine [cytosol]
   Genes: SLC7A9 and SLC7A6 and SLC3A1
   Evidence: PMID 14770309, 14770310
   MetaNetX MNXR105951 Closed in the default model.

944. MAR07643
   D-alanine [cytosol] + glutamine [extracellular] => D-alanine [extracellular] + glutamine [cytosol]
   Genes: SLC7A10 and SLC3A2
   MetaNetX MNXR95685 Closed in the default model.

945. MAR07644
   D-alanine [cytosol] + glycine [extracellular] <=> D-alanine [extracellular] + glycine [cytosol]
   Genes: SLC7A10 and SLC3A2
   MetaNetX MNXR95686

946. MAR07645
   D-alanine [extracellular] + H+ [extracellular] => D-alanine [cytosol] + H+ [cytosol]
   Genes: SLC36A1
   Rhea 28905, 28903; MetaNetX MNXR97135 Closed in the default model.

947. MAR07646
   D-alanine [cytosol] => D-alanine [peroxisome]
   Genes: SLC36A1
   MetaNetX MNXR95702 Closed in the default model.

948. MAR09190
   D-alanine [extracellular] => D-alanine [cytosol]
   Genes: SLC7A10 and SLC3A2 Closed in the default model.

949. MAR05460
   glycine [cytosol] + serine [extracellular] <=> glycine [extracellular] + serine [cytosol]
   Genes: SLC7A5 or SLC7A10 or SLC3A2
   Evidence: PMID 14770309, 14770310
   MetaNetX MNXR104342

950. MAR05076
   glycine [extracellular] => glycine [cytosol]
   Genes: (SLC7A8 and SLC3A2) or SLC7A2 or SLC7A5 or SLC36A1 or SLC7A10 or SLC7A1 or SLC43A1 or SLC7A7 or SLC6A18 or SLC7A3 or SLC43A2
   Evidence: PMID 12930836, 16288981, 911815, 10049700, 10574970, 11389679, 11557028, 11564694, 12824232, 14574404
   MetaNetX MNXR100368 Closed in the default model.

951. MAR05461
   glycine [cytosol] + methionine [extracellular] <=> glycine [extracellular] + methionine [cytosol]
   Genes: SLC7A5
   Evidence: PMID 14770309, 14770310
   MetaNetX MNXR105506

952. MAR05320
   glycine [extracellular] + Na+ [extracellular] => glycine [cytosol] + Na+ [cytosol]
   Genes: SLC38A1 or SLC38A2 or SLC38A4 or SLC6A19 or SLC6A14
   Evidence: PMID 12845534, 10823827, 11452978, 15632147
   MetaNetX MNXR100351 Closed in the default model.

953. MAR05462
   glycine [cytosol] + tryptophan [extracellular] <=> glycine [extracellular] + tryptophan [cytosol]
   Genes: SLC7A5
   Evidence: PMID 14770309, 14770310
   MetaNetX MNXR105507

954. MAR05463
   glycine [cytosol] + phenylalanine [extracellular] <=> glycine [extracellular] + phenylalanine [cytosol]
   Genes: SLC7A5
   Evidence: PMID 14770309, 14770310
   MetaNetX MNXR105508

955. MAR05464
   glycine [cytosol] + tyrosine [extracellular] <=> glycine [extracellular] + tyrosine [cytosol]
   Genes: SLC7A5
   Evidence: PMID 14770309, 14770310
   MetaNetX MNXR105509

956. MAR05466
   glycine [cytosol] + leucine [extracellular] <=> glycine [extracellular] + leucine [cytosol]
   Genes: SLC7A5
   Evidence: PMID 14770309, 14770310
   MetaNetX MNXR105510

957. MAR05467
   glycine [cytosol] + proline [extracellular] <=> glycine [extracellular] + proline [cytosol]
   Genes: SLC7A5
   Evidence: PMID 14770309, 14770310
   MetaNetX MNXR105511

958. MAR05469
   glycine [cytosol] + valine [extracellular] <=> glycine [extracellular] + valine [cytosol]
   Genes: SLC7A5
   Evidence: PMID 14770309, 14770310
   MetaNetX MNXR105513

959. MAR05470
   glycine [cytosol] + threonine [extracellular] <=> glycine [extracellular] + threonine [cytosol]
   Genes: SLC7A5 or SLC7A10 or SLC3A2
   Evidence: PMID 14770309, 14770310
   MetaNetX MNXR104841

960. MAR05471
   glycine [cytosol] + homoserine [extracellular] <=> glycine [extracellular] + homoserine [cytosol]
   Genes: SLC7A5
   Evidence: PMID 14770309, 14770310
   MetaNetX MNXR105514

961. MAR05472
   glycine [cytosol] + isoleucine [extracellular] <=> glycine [extracellular] + isoleucine [cytosol]
   Genes: SLC7A5
   Evidence: PMID 14770309, 14770310
   MetaNetX MNXR105515

962. MAR05589
   glycine [extracellular] + Na+ [extracellular] + serine [cytosol] => glycine [cytosol] + Na+ [cytosol] + serine [extracellular]
   Genes: SLC7A6 or SLC7A5
   Evidence: PMID 14770309, 14770310
   MetaNetX MNXR105616 Closed in the default model.

963. MAR05632
   glycine [cytosol] + Na+ [extracellular] + serine [extracellular] => glycine [extracellular] + Na+ [cytosol] + serine [cytosol]
   Genes: SLC7A6 or SLC7A5
   Evidence: PMID 14770309, 14770310
   MetaNetX MNXR105649 Closed in the default model.

964. MAR05590
   glycine [extracellular] + methionine [cytosol] + Na+ [extracellular] => glycine [cytosol] + methionine [extracellular] + Na+ [cytosol]
   Genes: SLC7A6 or SLC7A5
   Evidence: PMID 14770309, 14770310
   MetaNetX MNXR105617 Closed in the default model.

965. MAR05647
   glycine [cytosol] + methionine [extracellular] + Na+ [extracellular] => glycine [extracellular] + methionine [cytosol] + Na+ [cytosol]
   Genes: SLC7A6 or SLC7A5
   Evidence: PMID 14770309, 14770310
   MetaNetX MNXR105659 Closed in the default model.

966. MAR05591
   glycine [extracellular] + Na+ [extracellular] + tryptophan [cytosol] => glycine [cytosol] + Na+ [cytosol] + tryptophan [extracellular]
   Genes: SLC7A6 or SLC7A5
   Evidence: PMID 14770309, 14770310
   MetaNetX MNXR105618 Closed in the default model.

967. MAR05662
   glycine [cytosol] + Na+ [extracellular] + tryptophan [extracellular] => glycine [extracellular] + Na+ [cytosol] + tryptophan [cytosol]
   Genes: SLC7A6 or SLC7A5
   Evidence: PMID 14770309, 14770310
   MetaNetX MNXR105674 Closed in the default model.

968. MAR05592
   glycine [extracellular] + Na+ [extracellular] + phenylalanine [cytosol] => glycine [cytosol] + Na+ [cytosol] + phenylalanine [extracellular]
   Genes: SLC7A6 or SLC7A5
   Evidence: PMID 14770309, 14770310
   MetaNetX MNXR105619 Closed in the default model.

969. MAR05677
   glycine [cytosol] + Na+ [extracellular] + phenylalanine [extracellular] => glycine [extracellular] + Na+ [cytosol] + phenylalanine [cytosol]
   Genes: SLC7A6
   Evidence: PMID 14770309, 14770310
   MetaNetX MNXR105689 Closed in the default model.

970. MAR05593
   glycine [extracellular] + Na+ [extracellular] + tyrosine [cytosol] => glycine [cytosol] + Na+ [cytosol] + tyrosine [extracellular]
   Genes: SLC7A6 or SLC7A5
   Evidence: PMID 14770309, 14770310
   MetaNetX MNXR105620 Closed in the default model.

971. MAR05692
   glycine [cytosol] + Na+ [extracellular] + tyrosine [extracellular] => glycine [extracellular] + Na+ [cytosol] + tyrosine [cytosol]
   Genes: SLC7A6
   Evidence: PMID 14770309, 14770310
   MetaNetX MNXR105704 Closed in the default model.

972. MAR05595
   glycine [extracellular] + leucine [cytosol] + Na+ [extracellular] => glycine [cytosol] + leucine [extracellular] + Na+ [cytosol]
   Genes: SLC7A6 or SLC7A5
   Evidence: PMID 14770309, 14770310
   MetaNetX MNXR105622 Closed in the default model.

973. MAR05722
   glycine [cytosol] + leucine [extracellular] + Na+ [extracellular] => glycine [extracellular] + leucine [cytosol] + Na+ [cytosol]
   Genes: SLC7A6
   Evidence: PMID 14770309, 14770310
   MetaNetX MNXR105729 Closed in the default model.

974. MAR05596
   glycine [extracellular] + Na+ [extracellular] + proline [cytosol] => glycine [cytosol] + Na+ [cytosol] + proline [extracellular]
   Genes: SLC7A6 or SLC7A5
   Evidence: PMID 14770309, 14770310
   MetaNetX MNXR105623 Closed in the default model.

975. MAR05737
   glycine [cytosol] + Na+ [extracellular] + proline [extracellular] => glycine [extracellular] + Na+ [cytosol] + proline [cytosol]
   Genes: SLC7A6
   Evidence: PMID 14770309, 14770310
   MetaNetX MNXR105744 Closed in the default model.

976. MAR05598
   glycine [extracellular] + Na+ [extracellular] + valine [cytosol] => glycine [cytosol] + Na+ [cytosol] + valine [extracellular]
   Genes: SLC7A6 or SLC7A5
   Evidence: PMID 14770309, 14770310
   MetaNetX MNXR105625 Closed in the default model.

977. MAR05767
   glycine [cytosol] + Na+ [extracellular] + valine [extracellular] => glycine [extracellular] + Na+ [cytosol] + valine [cytosol]
   Genes: SLC7A6
   Evidence: PMID 14770309, 14770310
   MetaNetX MNXR105769 Closed in the default model.

978. MAR05599
   glycine [extracellular] + Na+ [extracellular] + threonine [cytosol] => glycine [cytosol] + Na+ [cytosol] + threonine [extracellular]
   Genes: SLC7A6 or SLC7A5
   Evidence: PMID 14770309, 14770310
   MetaNetX MNXR105626 Closed in the default model.

979. MAR05782
   glycine [cytosol] + Na+ [extracellular] + threonine [extracellular] => glycine [extracellular] + Na+ [cytosol] + threonine [cytosol]
   Genes: SLC7A6
   Evidence: PMID 14770309, 14770310
   MetaNetX MNXR105784 Closed in the default model.

980. MAR05600
   glycine [extracellular] + homoserine [cytosol] + Na+ [extracellular] => glycine [cytosol] + homoserine [extracellular] + Na+ [cytosol]
   Genes: SLC7A6 or SLC7A5
   Evidence: PMID 14770309, 14770310
   MetaNetX MNXR105627 Closed in the default model.

981. MAR05797
   glycine [cytosol] + homoserine [extracellular] + Na+ [extracellular] => glycine [extracellular] + homoserine [cytosol] + Na+ [cytosol]
   Genes: SLC7A6
   Evidence: PMID 14770309, 14770310
   MetaNetX MNXR105794 Closed in the default model.

982. MAR05601
   glycine [extracellular] + isoleucine [cytosol] + Na+ [extracellular] => glycine [cytosol] + isoleucine [extracellular] + Na+ [cytosol]
   Genes: SLC7A6 or SLC7A5
   Evidence: PMID 14770309, 14770310
   MetaNetX MNXR105628 Closed in the default model.

983. MAR05812
   glycine [cytosol] + isoleucine [extracellular] + Na+ [extracellular] => glycine [extracellular] + isoleucine [cytosol] + Na+ [cytosol]
   Genes: SLC7A6
   Evidence: PMID 14770309, 14770310
   MetaNetX MNXR105809 Closed in the default model.

984. MAR05827
   glycine [extracellular] + lysine [cytosol] + Na+ [extracellular] => glycine [cytosol] + lysine [extracellular] + Na+ [cytosol]
   Genes: SLC7A6
   Evidence: PMID 14770309, 14770310
   MetaNetX MNXR105824 Closed in the default model.

985. MAR05907
   glycine [cytosol] + lysine [extracellular] => glycine [extracellular] + lysine [cytosol]
   Genes: SLC7A9 and SLC7A6 and SLC3A1
   Evidence: PMID 14770309, 14770310
   MetaNetX MNXR105903 Closed in the default model.

986. MAR05829
   glycine [extracellular] + Na+ [extracellular] + ornithine [cytosol] => glycine [cytosol] + Na+ [cytosol] + ornithine [extracellular]
   Genes: SLC7A6
   Evidence: PMID 14770309, 14770310
   MetaNetX MNXR105826 Closed in the default model.

987. MAR05939
   glycine [cytosol] + ornithine [extracellular] => glycine [extracellular] + ornithine [cytosol]
   Genes: SLC7A9 and SLC7A6 and SLC3A1
   Evidence: PMID 14770309, 14770310
   MetaNetX MNXR105935 Closed in the default model.

988. MAR06371
   glycine [extracellular] + H+ [extracellular] => glycine [cytosol] + H+ [cytosol]
   Genes: SLC36A1 or SLC36A4 or SLC36A3 or SLC36A2
   Evidence: PMID 12748860
   Rhea 28901, 28899; MetaNetX MNXR100368 Closed in the default model.

989. MAR05955
   glycine [cytosol] + histidine [extracellular] => glycine [extracellular] + histidine [cytosol]
   Genes: SLC7A9 and SLC7A6 and SLC3A1
   Evidence: PMID 14770309, 14770310
   MetaNetX MNXR105949 Closed in the default model.

990. MAR08734
   D-serine [cytosol] + glycine [extracellular] => D-serine [extracellular] + glycine [cytosol]
   Genes: SLC7A10 and SLC3A2
   MetaNetX MNXR104337 Closed in the default model.

991. MAR09191
   D-serine [extracellular] => D-serine [cytosol]
   Genes: SLC7A10 and SLC3A2
   Rhea 29457, 29455 Closed in the default model.

992. MAR08733
   D-serine [cytosol] + glutamine [extracellular] => D-serine [extracellular] + glutamine [cytosol]
   Genes: SLC7A10 and SLC3A2
   MetaNetX MNXR104336 Closed in the default model.

993. MAR05101
   glutamine [cytosol] + H+ [inner mitochondria] => glutamine [mitochondria] + H+ [mitochondria]
   Evidence: PMID 11004451, 2015813
   MetaNetX MNXR100259 Closed in the default model.

994. MAR05102
   glutamine [mitochondria] + H+ [inner mitochondria] => glutamine [cytosol] + H+ [mitochondria]
   MetaNetX MNXR100259 Closed in the default model.

995. L-Glutamine Transport via Electroneutral Transporter
   glutamine [cytosol] => glutamine [mitochondria]
   MetaNetX MNXR100259

996. MAR07737
   ATP [cytosol] + 3 glycine [cytosol] + H2O [cytosol] => ADP [cytosol] + 3 glycine [extracellular] + H+ [cytosol] + Pi [cytosol]
   Genes: SLC32A1
   MetaNetX MNXR100366 Closed in the default model.

997. MAR09606
   glycine [extracellular] + H+ [cytosol] + Na+ [extracellular] => glycine [cytosol] + H+ [extracellular] + Na+ [cytosol]
   Genes: SLC38A5 Closed in the default model.

998. MAR05124
   glycine [cytosol] <=> glycine [mitochondria]
   Genes: SLC25A38
   Evidence: PMID 27476175
   MetaNetX MNXR100371

999. MAR03848
   glycine [cytosol] <=> glycine [peroxisome]
   MetaNetX MNXR100371

1000. Transport of Glycine   via Proton Symport, Reversible, Lysosomal, EC 2.7.1.31
   glycine [lysosome] + H+ [lysosome] <=> glycine [cytosol] + H+ [cytosol]
   Genes: SLC36A1
   Evidence: PMID 11390972, 11959859
   Rhea 28902, 28899; MetaNetX MNXR100368

1001. Secretion of Glycine  via Secretory Vesicle (ATP Driven)
   ATP [cytosol] + glycine [cytosol] + H2O [cytosol] => ADP [cytosol] + glycine [extracellular] + H+ [cytosol] + Pi [cytosol]
   Genes: SLC32A1
   Evidence: PMID 12750892, 15383652
   MetaNetX MNXR100366 Closed in the default model.

1002. MAR09616
   chloride [extracellular] + glycine [extracellular] + Na+ [extracellular] => chloride [cytosol] + glycine [cytosol] + Na+ [cytosol]
   Genes: SLC6A5 or SLC6A9 Closed in the default model.

1003. Hydrolysis of Glycylsarcosine for Uptake
   H2O + Glycylsarcosine <=> glycine + sarcosine  (cytosol)
   Genes: TPP1
   Evidence: PMID 6746633, 4778946, 7171621, 3293467
   MetaNetX MNXR100361

1004. Hydrolysis of Glycylproline
   H2O + L-Prolinylglycine <=> glycine + proline  (cytosol)
   Genes: PEPD
   Evidence: PMID 15552267
   MetaNetX MNXR95829

1005. Hydrolysis of Prolylglycine
   H2O + Glycylproline <=> glycine + proline  (cytosol)
   Genes: PEPD
   Evidence: PMID 14580160, 2317925, 18340504
   MetaNetX MNXR100360

1006. MAR05087
   proline [cytosol] => proline [extracellular]
   Genes: SLC7A2 or SLC7A8 or SLC7A5 or SLC36A1 or SLC7A1 or SLC43A1 or SLC7A7 or SLC7A3 or SLC43A2
   Evidence: PMID 12930836, 16288981, 911815, 10049700, 10574970, 11389679, 11557028, 11564694, 12824232, 14574404
   MetaNetX MNXR103211 Closed in the default model.

1007. MAR05322
   Na+ [extracellular] + proline [extracellular] => Na+ [cytosol] + proline [cytosol]
   Genes: SLC6A7 or SLC6A15 or SLC38A1 or SLC38A2 or SLC38A4 or SLC6A20
   Evidence: PMID 12845534, 10823827, 11452978, 15632147
   MetaNetX MNXR103197 Closed in the default model.

1008. MAR05506
   proline [cytosol] + serine [extracellular] <=> proline [extracellular] + serine [cytosol]
   Genes: SLC7A5
   Evidence: PMID 14770309, 14770310
   MetaNetX MNXR105545

1009. MAR05517
   methionine [cytosol] + proline [extracellular] <=> methionine [extracellular] + proline [cytosol]
   Genes: SLC7A5
   Evidence: PMID 14770309, 14770310
   MetaNetX MNXR105555

1010. MAR05324
   methionine [extracellular] + Na+ [extracellular] => methionine [cytosol] + Na+ [cytosol]
   Genes: SLC6A15 or SLC38A1 or SLC38A2 or SLC38A4 or SLC6A19 or SLC22A5 or SLC6A14
   Evidence: PMID 12845534
   MetaNetX MNXR101492 Closed in the default model.

1011. MAR05073
   methionine [cytosol] => methionine [extracellular]
   Genes: (SLC7A8 and SLC3A2) or SLC7A2 or SLC7A5 or SLC36A1 or SLC7A1 or SLC43A1 or SLC7A7 or SLC7A3 or SLC43A2
   Evidence: PMID 12930836, 16288981, 911815, 10049700, 10574970, 11389679, 11557028, 11564694, 12824232, 14574404
   MetaNetX MNXR101493 Closed in the default model.

1012. MAR05500
   methionine [cytosol] + serine [extracellular] <=> methionine [extracellular] + serine [cytosol]
   Genes: SLC7A5
   Evidence: PMID 14770309, 14770310
   MetaNetX MNXR105539

1013. MAR05512
   methionine [cytosol] + tryptophan [extracellular] <=> methionine [extracellular] + tryptophan [cytosol]
   Genes: SLC7A5
   Evidence: PMID 14770309, 14770310
   MetaNetX MNXR105551

1014. MAR05513
   methionine [cytosol] + phenylalanine [extracellular] <=> methionine [extracellular] + phenylalanine [cytosol]
   Genes: SLC7A5
   Evidence: PMID 14770309, 14770310
   MetaNetX MNXR105552

1015. MAR05514
   methionine [cytosol] + tyrosine [extracellular] <=> methionine [extracellular] + tyrosine [cytosol]
   Genes: SLC7A5
   Evidence: PMID 14770309, 14770310
   MetaNetX MNXR105553

1016. MAR05516
   leucine [cytosol] + methionine [extracellular] <=> leucine [extracellular] + methionine [cytosol]
   Genes: SLC7A5 and SLC3A2
   Evidence: PMID 14770309, 14770310
   MetaNetX MNXR101477

1017. MAR05315
   leucine [extracellular] + Na+ [extracellular] => leucine [cytosol] + Na+ [cytosol]
   Genes: SLC7A2 or SLC6A15 or SLC38A1 or SLC38A2 or SLC38A4 or SLC7A1 or SLC7A3 or SLC3A2 or SLC6A19 or SLC6A14
   Evidence: PMID 12930836, 17322374
   MetaNetX MNXR101056 Closed in the default model.

1018. MAR05085
   leucine [cytosol] => leucine [extracellular]
   Genes: (SLC7A8 and SLC3A2) or SLC7A2 or SLC7A5 or SLC36A1 or SLC7A1 or SLC43A1 or SLC7A7 or SLC7A3 or SLC43A2
   Evidence: PMID 12930836, 16288981, 911815, 10049700, 10574970, 11389679, 11557028, 11564694, 12824232, 14574404
   MetaNetX MNXR101057 Closed in the default model.

1019. MAR05505
   leucine [cytosol] + serine [extracellular] <=> leucine [extracellular] + serine [cytosol]
   Genes: SLC7A5
   Evidence: PMID 14770309, 14770310
   MetaNetX MNXR105544

1020. MAR05526
   leucine [cytosol] + tryptophan [extracellular] <=> leucine [extracellular] + tryptophan [cytosol]
   Genes: SLC7A5
   Evidence: PMID 14770309, 14770310
   MetaNetX MNXR105564

1021. MAR05543
   leucine [cytosol] + tyrosine [extracellular] <=> leucine [extracellular] + tyrosine [cytosol]
   Genes: SLC7A5
   Evidence: PMID 14770309, 14770310
   MetaNetX MNXR105574

1022. MAR05557
   leucine [cytosol] + proline [extracellular] <=> leucine [extracellular] + proline [cytosol]
   Genes: SLC7A5
   Evidence: PMID 14770309, 14770310
   MetaNetX MNXR105588

1023. MAR05559
   leucine [cytosol] + valine [extracellular] <=> leucine [extracellular] + valine [cytosol]
   Genes: SLC7A5
   Evidence: PMID 14770309, 14770310
   MetaNetX MNXR105184

1024. MAR05560
   leucine [cytosol] + threonine [extracellular] <=> leucine [extracellular] + threonine [cytosol]
   Genes: SLC7A5
   Evidence: PMID 14770309, 14770310
   MetaNetX MNXR105590

1025. MAR05561
   homoserine [cytosol] + leucine [extracellular] <=> homoserine [extracellular] + leucine [cytosol]
   Genes: SLC7A5
   Evidence: PMID 14770309, 14770310
   MetaNetX MNXR105591

1026. MAR05510
   homoserine [cytosol] + serine [extracellular] <=> homoserine [extracellular] + serine [cytosol]
   Genes: SLC7A5
   Evidence: PMID 14770309, 14770310
   MetaNetX MNXR105549

1027. MAR05521
   homoserine [cytosol] + methionine [extracellular] <=> homoserine [extracellular] + methionine [cytosol]
   Genes: SLC7A5
   Evidence: PMID 14770309, 14770310
   MetaNetX MNXR105559

1028. MAR05548
   homoserine [cytosol] + tyrosine [extracellular] <=> homoserine [extracellular] + tyrosine [cytosol]
   Genes: SLC7A5
   Evidence: PMID 14770309, 14770310
   MetaNetX MNXR105579

1029. MAR05566
   homoserine [cytosol] + proline [extracellular] <=> homoserine [extracellular] + proline [cytosol]
   Genes: SLC7A5
   Evidence: PMID 14770309, 14770310
   MetaNetX MNXR105595

1030. MAR05573
   homoserine [cytosol] + valine [extracellular] <=> homoserine [extracellular] + valine [cytosol]
   Genes: SLC7A5
   Evidence: PMID 14770309, 14770310
   MetaNetX MNXR105602

1031. MAR05575
   homoserine [cytosol] + threonine [extracellular] <=> homoserine [extracellular] + threonine [cytosol]
   Genes: SLC7A5
   Evidence: PMID 14770309, 14770310
   MetaNetX MNXR105604

1032. MAR05577
   homoserine [cytosol] + isoleucine [extracellular] <=> homoserine [extracellular] + isoleucine [cytosol]
   Genes: SLC7A5
   Evidence: PMID 14770309, 14770310
   MetaNetX MNXR105606

1033. MAR05800
   homoserine [extracellular] + Na+ [extracellular] + serine [cytosol] => homoserine [cytosol] + Na+ [cytosol] + serine [extracellular]
   Genes: SLC7A6
   Evidence: PMID 14770309, 14770310
   MetaNetX MNXR105797 Closed in the default model.

1034. MAR05441
   homoserine [cytosol] => homoserine [extracellular]
   Genes: SLC43A1
   Evidence: PMID 12930836, 16288981, 911815, 10049700, 10574970, 11389679, 11557028, 11564694, 12824232, 14574404
   MetaNetX MNXR100678 Closed in the default model.

1035. MAR05801
   homoserine [extracellular] + methionine [cytosol] + Na+ [extracellular] => homoserine [cytosol] + methionine [extracellular] + Na+ [cytosol]
   Genes: SLC7A6
   Evidence: PMID 14770309, 14770310
   MetaNetX MNXR105798 Closed in the default model.

1036. MAR05531
   homoserine [cytosol] + tryptophan [extracellular] => homoserine [extracellular] + tryptophan [cytosol]
   Genes: SLC7A5 or ABCA1
   Evidence: PMID 14770309, 14770310
   MetaNetX MNXR105569 Closed in the default model.

1037. MAR05802
   homoserine [extracellular] + Na+ [extracellular] + tryptophan [cytosol] => homoserine [cytosol] + Na+ [cytosol] + tryptophan [extracellular]
   Genes: SLC7A6
   Evidence: PMID 14770309, 14770310
   MetaNetX MNXR105799 Closed in the default model.

1038. MAR05540
   homoserine [cytosol] + phenylalanine [extracellular] => homoserine [extracellular] + phenylalanine [cytosol]
   Genes: SLC7A5 or ABCA1
   Evidence: PMID 14770309, 14770310
   MetaNetX MNXR105572 Closed in the default model.

1039. MAR05803
   homoserine [extracellular] + Na+ [extracellular] + phenylalanine [cytosol] => homoserine [cytosol] + Na+ [cytosol] + phenylalanine [extracellular]
   Genes: SLC7A6
   Evidence: PMID 14770309, 14770310
   MetaNetX MNXR105800 Closed in the default model.

1040. MAR05645
   homoserine [cytosol] + Na+ [extracellular] + serine [extracellular] => homoserine [extracellular] + Na+ [cytosol] + serine [cytosol]
   Genes: SLC7A6 or SLC7A5
   Evidence: PMID 14770309, 14770310
   MetaNetX MNXR105657 Closed in the default model.

1041. MAR05804
   homoserine [extracellular] + Na+ [extracellular] + tyrosine [cytosol] => homoserine [cytosol] + Na+ [cytosol] + tyrosine [extracellular]
   Genes: SLC7A6
   Evidence: PMID 14770309, 14770310
   MetaNetX MNXR105801 Closed in the default model.

1042. MAR05660
   homoserine [cytosol] + methionine [extracellular] + Na+ [extracellular] => homoserine [extracellular] + methionine [cytosol] + Na+ [cytosol]
   Genes: SLC7A6 or SLC7A5
   Evidence: PMID 14770309, 14770310
   MetaNetX MNXR105672 Closed in the default model.

1043. MAR05806
   homoserine [extracellular] + leucine [cytosol] + Na+ [extracellular] => homoserine [cytosol] + leucine [extracellular] + Na+ [cytosol]
   Genes: SLC7A6
   Evidence: PMID 14770309, 14770310
   MetaNetX MNXR105803 Closed in the default model.

1044. MAR05675
   homoserine [cytosol] + Na+ [extracellular] + tryptophan [extracellular] => homoserine [extracellular] + Na+ [cytosol] + tryptophan [cytosol]
   Genes: SLC7A6 or SLC7A5
   Evidence: PMID 14770309, 14770310
   MetaNetX MNXR105687 Closed in the default model.

1045. MAR05807
   homoserine [extracellular] + Na+ [extracellular] + proline [cytosol] => homoserine [cytosol] + Na+ [cytosol] + proline [extracellular]
   Genes: SLC7A6
   Evidence: PMID 14770309, 14770310
   MetaNetX MNXR105804 Closed in the default model.

1046. MAR05690
   homoserine [cytosol] + Na+ [extracellular] + phenylalanine [extracellular] => homoserine [extracellular] + Na+ [cytosol] + phenylalanine [cytosol]
   Genes: SLC7A6
   Evidence: PMID 14770309, 14770310
   MetaNetX MNXR105702 Closed in the default model.

1047. MAR05809
   homoserine [extracellular] + Na+ [extracellular] + valine [cytosol] => homoserine [cytosol] + Na+ [cytosol] + valine [extracellular]
   Genes: SLC7A6
   Evidence: PMID 14770309, 14770310
   MetaNetX MNXR105806 Closed in the default model.

1048. MAR05705
   homoserine [cytosol] + Na+ [extracellular] + tyrosine [extracellular] => homoserine [extracellular] + Na+ [cytosol] + tyrosine [cytosol]
   Genes: SLC7A6
   Evidence: PMID 14770309, 14770310
   MetaNetX MNXR105717 Closed in the default model.

1049. MAR05810
   homoserine [extracellular] + Na+ [extracellular] + threonine [cytosol] => homoserine [cytosol] + Na+ [cytosol] + threonine [extracellular]
   Genes: SLC7A6
   Evidence: PMID 14770309, 14770310
   MetaNetX MNXR105807 Closed in the default model.

1050. MAR05735
   homoserine [cytosol] + leucine [extracellular] + Na+ [extracellular] => homoserine [extracellular] + leucine [cytosol] + Na+ [cytosol]
   Genes: SLC7A6
   Evidence: PMID 14770309, 14770310
   MetaNetX MNXR105742 Closed in the default model.

1051. MAR05811
   homoserine [extracellular] + isoleucine [cytosol] + Na+ [extracellular] => homoserine [cytosol] + isoleucine [extracellular] + Na+ [cytosol]
   Genes: SLC7A6
   Evidence: PMID 14770309, 14770310
   MetaNetX MNXR105808 Closed in the default model.

1052. MAR05750
   homoserine [cytosol] + Na+ [extracellular] + proline [extracellular] => homoserine [extracellular] + Na+ [cytosol] + proline [cytosol]
   Genes: SLC7A6
   Evidence: PMID 14770309, 14770310
   MetaNetX MNXR105757 Closed in the default model.

1053. MAR05897
   homoserine [extracellular] + lysine [cytosol] + Na+ [extracellular] => homoserine [cytosol] + lysine [extracellular] + Na+ [cytosol]
   Genes: SLC7A6
   Evidence: PMID 14770309, 14770310
   MetaNetX MNXR105893 Closed in the default model.

1054. MAR05780
   homoserine [cytosol] + Na+ [extracellular] + valine [extracellular] => homoserine [extracellular] + Na+ [cytosol] + valine [cytosol]
   Genes: SLC7A6
   Evidence: PMID 14770309, 14770310
   MetaNetX MNXR105782 Closed in the default model.

1055. MAR05899
   homoserine [extracellular] + Na+ [extracellular] + ornithine [cytosol] => homoserine [cytosol] + Na+ [cytosol] + ornithine [extracellular]
   Genes: SLC7A6
   Evidence: PMID 14770309, 14770310
   MetaNetX MNXR105895 Closed in the default model.

1056. MAR05795
   homoserine [cytosol] + Na+ [extracellular] + threonine [extracellular] => homoserine [extracellular] + Na+ [cytosol] + threonine [cytosol]
   Genes: SLC7A6
   Evidence: PMID 14770309, 14770310
   MetaNetX MNXR105792 Closed in the default model.

1057. MAR05900
   histidine [cytosol] + homoserine [extracellular] + Na+ [extracellular] => histidine [extracellular] + homoserine [cytosol] + Na+ [cytosol]
   Genes: SLC7A6
   Evidence: PMID 14770309, 14770310
   MetaNetX MNXR105896 Closed in the default model.

1058. MAR05958
   histidine [extracellular] + serine [cytosol] => histidine [cytosol] + serine [extracellular]
   Genes: SLC7A9 and SLC7A6 and SLC3A1
   Evidence: PMID 14770309, 14770310
   MetaNetX MNXR105952 Closed in the default model.

1059. MAR05845
   histidine [cytosol] + Na+ [extracellular] + serine [extracellular] => histidine [extracellular] + Na+ [cytosol] + serine [cytosol]
   Genes: SLC7A6
   Evidence: PMID 14770309, 14770310
   MetaNetX MNXR105841 Closed in the default model.

1060. MAR05959
   histidine [extracellular] + methionine [cytosol] => histidine [cytosol] + methionine [extracellular]
   Genes: SLC7A9 and SLC7A6 and SLC3A1
   Evidence: PMID 14770309, 14770310
   MetaNetX MNXR105953 Closed in the default model.

1061. MAR05850
   histidine [cytosol] + methionine [extracellular] + Na+ [extracellular] => histidine [extracellular] + methionine [cytosol] + Na+ [cytosol]
   Genes: SLC7A6
   Evidence: PMID 14770309, 14770310
   MetaNetX MNXR105846 Closed in the default model.

1062. MAR05960
   histidine [extracellular] + tryptophan [cytosol] => histidine [cytosol] + tryptophan [extracellular]
   Genes: SLC7A9 and SLC7A6 and SLC3A1
   Evidence: PMID 14770309, 14770310
   MetaNetX MNXR105954 Closed in the default model.

1063. MAR05855
   histidine [cytosol] + Na+ [extracellular] + tryptophan [extracellular] => histidine [extracellular] + Na+ [cytosol] + tryptophan [cytosol]
   Genes: SLC7A6
   Evidence: PMID 14770309, 14770310
   MetaNetX MNXR105851 Closed in the default model.

1064. MAR05961
   histidine [extracellular] + phenylalanine [cytosol] => histidine [cytosol] + phenylalanine [extracellular]
   Genes: SLC7A9 and SLC7A6 and SLC3A1
   Evidence: PMID 14770309, 14770310
   MetaNetX MNXR105955 Closed in the default model.

1065. MAR05860
   histidine [cytosol] + Na+ [extracellular] + phenylalanine [extracellular] => histidine [extracellular] + Na+ [cytosol] + phenylalanine [cytosol]
   Genes: SLC7A6
   Evidence: PMID 14770309, 14770310
   MetaNetX MNXR105856 Closed in the default model.

1066. MAR05962
   histidine [extracellular] + tyrosine [cytosol] => histidine [cytosol] + tyrosine [extracellular]
   Genes: SLC7A9 and SLC7A6 and SLC3A1
   Evidence: PMID 14770309, 14770310
   MetaNetX MNXR105956 Closed in the default model.

1067. MAR05865
   histidine [cytosol] + Na+ [extracellular] + tyrosine [extracellular] => histidine [extracellular] + Na+ [cytosol] + tyrosine [cytosol]
   Genes: SLC7A6
   Evidence: PMID 14770309, 14770310
   MetaNetX MNXR105861 Closed in the default model.

1068. MAR05964
   histidine [extracellular] + leucine [cytosol] => histidine [cytosol] + leucine [extracellular]
   Genes: SLC7A9 and SLC7A6 and SLC3A1
   Evidence: PMID 14770309, 14770310
   MetaNetX MNXR105958 Closed in the default model.

1069. MAR05875
   histidine [cytosol] + leucine [extracellular] + Na+ [extracellular] => histidine [extracellular] + leucine [cytosol] + Na+ [cytosol]
   Genes: SLC7A6
   Evidence: PMID 14770309, 14770310
   MetaNetX MNXR105871 Closed in the default model.

1070. MAR05965
   histidine [extracellular] + proline [cytosol] => histidine [cytosol] + proline [extracellular]
   Genes: SLC7A9 and SLC7A6 and SLC3A1
   Evidence: PMID 14770309, 14770310
   MetaNetX MNXR105959 Closed in the default model.

1071. MAR05880
   histidine [cytosol] + Na+ [extracellular] + proline [extracellular] => histidine [extracellular] + Na+ [cytosol] + proline [cytosol]
   Genes: SLC7A6
   Evidence: PMID 14770309, 14770310
   MetaNetX MNXR105876 Closed in the default model.

Subsystem: Transport reactions